One subsystem of AGORA2 Salmonella enterica subsp enterica serovar Agona str 56 O 08, a genome-scale metabolic model of Salmonella enterica subsp enterica serovar Agona str 56 O 08, version 2.01: 3 reactions and 3 genes.

reaction | equation | compartment | EC | gene rule | PMID
Octopamine hydro-lyase (deaminating) | p-Hydroxyphenylethanolamine ⇌ (4-hydroxyphenyl)acetaldehyde + Ammonium | cytosol | - | SA56_RS27390 or WP_001530644.1 | -
NADH:trimethylamine-N-oxide oxidoreductase, irreversible | FAD + H2O + trimethylamine → FADH2 + H+ + Trimethylamine N-oxide | cytosol | - | SA56_RS25145 | -
NADH:trimethylamine-N-oxide oxidorductase, irreversible | 2 H+ + NADH + Trimethylamine N-oxide → H2O + NAD+ + trimethylamine | cytosol | - | SA56_RS25145 | -

Genes: SA56_RS25145, SA56_RS27390, WP_001530644.1

Subsystem: Primary amine metabolism